Path2Models BMID000000140947: Glycolysis / Gluconeogenesis
Organism: Francisella tularensis subsp. mediasiatica (strain FSC147)
33 reactions and 24 genes.
The model assigns no subsystems; reactions are grouped by the KEGG pathway of their KEGG reaction, so a group may be only a fragment of its pathway. Arrows are two-way because the pipeline did not curate directions.

1. D-fructose-1,6-bisphosphate D-glyceraldehyde-3-phosphate-lyase (glycerone-phosphate-forming) (MNXR2184_i), EC 4.1.2.13
   D-fructofuranose 1,6-bisphosphate(4-) ⇌ D-glyceraldehyde 3-phosphate + glycerone phosphate  (intracellular)
   Genes: FTM_0657

2. D-glyceraldehyde-3-phosphate aldose-ketose-isomerase (MNXR5115_i), EC 5.3.1.1
   glycerone phosphate ⇌ D-glyceraldehyde 3-phosphate  (intracellular)
   Genes: FTM_0144

3. ethanol:NAD+ oxidoreductase (MNXR648_i), EC 1.1.1.1, 1.1.1.6, 1.1.1.71, 1.1.1.78
   H(+) + NADH(2-) + acetaldehyde ⇌ ethanol + NAD(+)  (intracellular)
   Genes: FTM_0472

4. Ethanol:NADP+ oxidoreductase (MNXR649_i), EC 1.1.1.1, 1.1.1.184, 1.1.1.191, 1.1.1.2, 1.1.1.21, 1.1.1.215, 1.1.1.263, 1.1.1.265, 1.1.1.283, 1.1.1.71, 1.1.1.72, 1.1.1.79, 1.1.1.91
   H(+) + NADPH + acetaldehyde ⇌ ethanol + NADP(+)  (intracellular)
   Genes: FTM_0472

5. ethanol:cytochrome c oxidoreductase (MNXR59803_i), EC 1.1.2.8
   2 H(+) + 2 ferrocytochrome c + acetaldehyde ⇌ 2 ferricytochrome c + ethanol  (intracellular)
   Genes: FTM_0472

6. ethanol:cytochrome c oxidoreductase (MNXR61040_i), EC 1.1.2.7
   2 H(+) + 2 a reduced cytochrome cL + acetaldehyde ⇌ ethanol + 2 Cytochrome cL  (intracellular)
   Genes: FTM_0472

7. enzyme N6-(dihydrolipoyl)lysine:NAD+ oxidoreductase (MNXR60456_i), EC 1.8.1.4
   H(+) + NADH(2-) + Enzyme N6-(lipoyl)lysine ⇌ dihydrolipoylprotein + NAD(+)  (intracellular)
   Genes: FTM_0415 or FTM_0140 or FTM_0141 or FTM_0413 or FTM_0414

8. acetyl-CoA:enzyme N6-(dihydrolipoyl)lysine S-acetyltransferase (MNXR15075_i), EC 2.3.1.12
   dihydrolipoylprotein + acetyl-CoA(4-) ⇌ CoA + [Dihydrolipoyllysine-residue acetyltransferase] S-acetyldihydrolipoyllysine  (intracellular)
   Genes: FTM_0414 or FTM_0413 or FTM_0415

9. R03270 (MNXR59470_i), EC 1.2.4.1
   H(+) + [Dihydrolipoyllysine-residue acetyltransferase] S-acetyldihydrolipoyllysine + Thiamine diphosphate ⇌ 2-Hydroxyethyl-ThPP + Enzyme N6-(lipoyl)lysine  (intracellular)
   Genes: FTM_0413 or FTM_0414 or FTM_0415

10. pyruvate:thiamin diphosphate acetaldehydetransferase (decarboxylating) (MNXR59103_i), EC 1.2.4.1, 2.2.1.6, 4.1.1.1
   H(+) + H(+) + pyruvate + Thiamine diphosphate ⇌ CO(2) + 2-Hydroxyethyl-ThPP  (intracellular)
   Genes: FTM_0413 or FTM_1216 or FTM_0414 or FTM_0415

11. ATP:oxaloacetate carboxy-lyase (transphosphorylating;phosphoenolpyruvate-forming) (MNXR4383_i), EC 4.1.1.49
   CO(2) + ADP + phosphoenolpyruvate ⇌ ATP + oxaloacetate  (intracellular)
   Genes: FTM_1454

12. GTP:oxaloacetate carboxy-lyase (adding GTP;phosphoenolpyruvate-forming) (MNXR55831_i), EC 4.1.1.32
   H(+) + oxaloacetate + GTP ⇌ CO(2) + GDP(2-) + phosphoenolpyruvate  (intracellular)
   Genes: FTM_1454

13. pyruvate:ferredoxin 2-oxidoreductase (CoA-acetylating) (MNXR56605_i), EC 1.2.7.-, 1.2.7.1
   H(+) + CO(2) + reduced ferredoxin + acetyl-CoA(4-) ⇌ CoA + oxidized ferredoxin + pyruvate  (intracellular)
   Genes: FTM_0413 or FTM_0414 or FTM_0415

14. ATP:pyruvate 2-O-phosphotransferase (MNXR4545_i), EC 2.7.1.40
   pyruvate + ATP ⇌ H(+) + ADP + phosphoenolpyruvate  (intracellular)
   Genes: FTM_0656 or FTM_0295

15. 2-phospho-D-glycerate hydro-lyase (phosphoenolpyruvate-forming) (MNXR1898_i), EC 4.2.1.11
   H2O + phosphoenolpyruvate ⇌ 2-phospho-D-glycerate  (intracellular)
   Genes: FTM_1373

16. 2-Phospho-D-glycerate 2,3-phosphomutase (MNXR4195_i), EC 5.4.2.1, 5.4.2.4
   3-phospho-D-glycerate ⇌ 2-phospho-D-glycerate  (intracellular)
   Genes: FTM_1343

17. ITP:oxaloacetate carboxy-lyase (adding ITP; phosphoenolpyruvate-forming) (MNXR57656_i), EC 4.1.1.32, 4.1.1.49
   H(+) + CO(2) + phosphoenolpyruvate + IDP ⇌ ITP(3-) + oxaloacetate  (intracellular)
   Genes: FTM_1454

18. (S)-Lactate:NAD+ oxidoreductase (MNXR3215_i), EC 1.1.1.27
   H(+) + NADH(2-) + pyruvate ⇌ (S)-lactate + NAD(+)  (intracellular)
   Genes: FTM_1166 or FTM_1549

19. D-Fructose-1,6-bisphosphate 1-phosphohydrolase (MNXR39683_i), EC 3.1.3.11
   H2O + D-fructofuranose 1,6-bisphosphate(4-) ⇌ beta-D-fructofuranose 6-phosphate(2-) + phosphate  (intracellular)
   Genes: FTM_0252

20. alpha-D-Glucose 6-phosphate ketol-isomerase (MNXR35757_i), EC 5.3.1.9
   beta-D-fructofuranose 6-phosphate(2-) ⇌ alpha-D-glucose 6-phosphate(2-)  (intracellular)
   Genes: FTM_1328

21. alpha-D-Glucose 1-phosphate 1,6-phosphomutase (MNXR34277_i), EC 5.4.2.10, 5.4.2.2, 5.4.2.5, 5.4.2.6, 5.4.2.8
   alpha-D-glucose 6-phosphate(2-) ⇌ alpha-D-glucose 1-phosphate(2-)  (intracellular)
   Genes: FTM_0570

22. alpha-D-Glucose 6-phosphate ketol-isomerase (MNXR6501_i), EC 5.1.3.15, 5.3.1.9
   alpha-D-glucose 6-phosphate(2-) ⇌ beta-D-glucose 6-phosphate(2-)  (intracellular)
   Genes: FTM_1328

23. D-glucose-6-phosphate aldose-ketose-isomerase (MNXR31472_i), EC 5.3.1.9
   beta-D-fructofuranose 6-phosphate(2-) ⇌ beta-D-glucose 6-phosphate(2-)  (intracellular)
   Genes: FTM_1328

24. ATP:beta-D-glucose 6-phosphotransferase (MNXR5673_i), EC 2.7.1.1, 2.7.1.2
   H(+) + beta-D-glucose 6-phosphate(2-) + ADP ⇌ beta-D-glucose + ATP  (intracellular)
   Genes: FTM_0520 or FTM_0850 or FTM_1376 or FTM_1377

25. Polyphosphate:D-glucose 6-phosphotransferase (MNXR14975_i), EC 2.7.1.63
   beta-D-glucose + an oligophosphate ⇌ an oligophosphate + beta-D-glucose 6-phosphate(2-)  (intracellular)
   Genes: FTM_0520 or FTM_0850 or FTM_1376 or FTM_1377

26. Polyphosphate:D-glucose 6-phosphotransferase (MNXR14977_i), EC 2.7.1.63
   an oligophosphate + alpha-D-glucose ⇌ an oligophosphate + alpha-D-glucose 6-phosphate(2-)  (intracellular)
   Genes: FTM_0520 or FTM_0850 or FTM_1376 or FTM_1377

27. ATP:alpha-D-glucose 6-phosphotransferase (MNXR14890_i), EC 2.7.1.1, 2.7.1.2
   H(+) + alpha-D-glucose 6-phosphate(2-) + ADP ⇌ ATP + alpha-D-glucose  (intracellular)
   Genes: FTM_0520 or FTM_0850 or FTM_1376 or FTM_1377

28. alpha-D-Glucose 6-phosphate phosphohydrolase (MNXR14892_i), EC 3.1.3.9
   H2O + alpha-D-glucose 6-phosphate(2-) ⇌ phosphate + alpha-D-glucose  (intracellular)
   Genes: FTM_0520 or FTM_0850 or FTM_1376 or FTM_1377

29. ADP:D-glucose 6-phosphotransferase (MNXR18584_i), EC 2.7.1.147
   H(+) + AMP + alpha-D-glucose 6-phosphate(2-) ⇌ ADP + alpha-D-glucose  (intracellular)
   Genes: FTM_0520 or FTM_0850 or FTM_1376 or FTM_1377

30. ADP:D-glucose 6-phosphotransferase (MNXR18585_i), EC 2.7.1.147
   H(+) + AMP + beta-D-glucose 6-phosphate(2-) ⇌ beta-D-glucose + ADP  (intracellular)
   Genes: FTM_0520 or FTM_0850 or FTM_1376 or FTM_1377

31. ATP:D-fructose-6-phosphate 1-phosphotransferase (MNXR39694_i), EC 2.7.1.11
   H(+) + D-fructofuranose 1,6-bisphosphate(4-) + ADP ⇌ ATP + beta-D-fructofuranose 6-phosphate(2-)  (intracellular)
   Genes: FTM_0252

32. ADP:D-fructose-6-phosphate 1-phosphotransferase (MNXR39702_i), EC 2.7.1.146
   H(+) + AMP + D-fructofuranose 1,6-bisphosphate(4-) ⇌ ADP + beta-D-fructofuranose 6-phosphate(2-)  (intracellular)
   Genes: FTM_0252

33. ATP:3-phospho-D-glycerate 1-phosphotransferase (MNXR4189_i), EC 2.7.2.3
   3-phosphonato-D-glyceroyl phosphate(4-) + ADP ⇌ 3-phospho-D-glycerate + ATP  (intracellular)
   Genes: FTM_0655

Genes: FTM_0657, FTM_0472, FTM_0413, FTM_1216, FTM_0414, FTM_0415, FTM_0656, FTM_0295, FTM_1373, FTM_1343, FTM_0144, FTM_0252, FTM_1328, FTM_0570, FTM_0520, FTM_0850, FTM_1376, FTM_1377, FTM_0140, FTM_0141, FTM_0655, FTM_1454, FTM_1166, FTM_1549